Purine metabolism in Lentilactobacillus kisonensis F0435
Subsystem of Lactobacillus kisonensis F0435 (Tjmoutinho/Lactobacillus), a genome-scale metabolic model of Lentilactobacillus kisonensis F0435. It holds 53 reactions and 42 genes.
The model file names no subsystems; reactions are grouped by the subsystem or pathway that their identifiers have in BiGG, VMH, KEGG or MetaCyc, so a group may be only a fragment of its pathway.

- H2O + ATP → ADP + Phosphate + H+ in the cytosol. ATP phosphohydrolase (protein-secreting) (EC 3.6.1.15, 3.6.1.3, 3.6.1.5), encoded by 797516_._3_._peg_._1262 or 797516_._3_._peg_._2248 or 797516_._3_._peg_._2250.
- H2O + Guanosine 3',5'-bis(diphosphate) → PPi + GDP in the cytosol. guanosine-3',5'-bis(diphosphate) 3'-diphosphohydrolase (EC 3.1.7.2), encoded by 797516_._3_._peg_._2460.
- ATP + AMP + H+ ⇌ 2 ADP in the cytosol. ATP:AMP phosphotransferase (EC 2.7.4.3), encoded by 797516_._3_._peg_._533.
- ATP + Deoxyguanosine ⇌ ADP + H+ + dGMP in the cytosol. ATP:deoxyguanosine 5'-phosphotransferase (EC 2.7.1.113), encoded by ((797516_._3_._peg_._2950 or 797516_._3_._peg_._593) and (797516_._3_._peg_._2950 or 797516_._3_._peg_._593)) or (797516_._3_._peg_._2950 or 797516_._3_._peg_._593).
- ATP + H+ + dGMP ⇌ ADP + dGDP in the cytosol. ATP:(d)GMP phosphotransferase (EC 2.7.4.12, 2.7.4.8), encoded by 797516_._3_._peg_._1491 or 797516_._3_._peg_._1491.
- H2O + Adenosine ⇌ D-Ribose + Adenine in the cytosol. Adenosine ribohydrolase (EC 3.2.2.1, 3.2.2.7, 3.2.2.8), encoded by 797516_._3_._peg_._2836.
- H2O + Xanthosine ⇌ D-Ribose + XAN in the cytosol. Xanthosine ribohydrolase (EC 3.2.2.1, 3.2.2.8), encoded by 797516_._3_._peg_._2836.
- H2O + Inosine ⇌ D-Ribose + HYXN in the cytosol. Inosine ribohydrolase (EC 3.2.2.1, 3.2.2.2, 3.2.2.8), encoded by 797516_._3_._peg_._2836.
- H2O + Guanosine ⇌ D-Ribose + Guanine in the cytosol. Guanosine ribohydrolase (EC 3.2.2.1, 3.2.2.8), encoded by 797516_._3_._peg_._2836.
- Phosphate + Guanosine ⇌ Guanine + Ribose 1-phosphate in the cytosol. guanosine:phosphate alpha-D-ribosyltransferase (EC 2.4.2.1, 2.4.2.15), encoded by 797516_._3_._peg_._501.
- PRPP + Guanine → PPi + H+ + GMP in the cytosol. GMP:diphosphate 5-phospho-alpha-D-ribosyltransferase (EC 2.4.2.22, 2.4.2.7, 2.4.2.8), encoded by 797516_._3_._peg_._1581.
- NADPH + 2 H+ + GMP → NADP + NH3 + IMP in the cytosol. inosine-5'-phosphate:NADP+ oxidoreductase (aminating) (EC 1.6.6.8, 1.7.1.7), encoded by 797516_._3_._peg_._745.
- GTP + L-Aspartate + IMP → Phosphate + GDP + 2 H+ + Adenylosuccinate in the cytosol. IMP:L-aspartate ligase (GDP-forming) (EC 6.3.4.4), encoded by 797516_._3_._peg_._746.
- Adenylosuccinate ⇌ AMP + Fumarate in the cytosol. N6-(1,2-dicarboxyethyl)AMP AMP-lyase (fumarate-forming) (EC 4.3.2.2), encoded by 797516_._3_._peg_._747 or 797516_._3_._peg_._747.
- SAICAR ⇌ H+ + Fumarate + AICAR in the cytosol. 1-(5'-Phosphoribosyl)-5-amino-4-(N-succinocarboxamide)-imidazole AMP-lyase (EC 4.3.2.2), encoded by 797516_._3_._peg_._747 or 797516_._3_._peg_._747.
- 10-Formyltetrahydrofolate + AICAR ⇌ Tetrahydrofolate + FAICAR in the cytosol. 10-Formyltetrahydrofolate:5'-phosphoribosyl-5-amino-4-imidazolecarboxamide formyltransferase (EC 2.1.2.3), encoded by 797516_._3_._peg_._1783 and 797516_._3_._peg_._1783.
- 10-Formyltetrahydrofolate + GAR ⇌ H+ + Tetrahydrofolate + N-Formyl-GAR in the cytosol. 10-Formyltetrahydrofolate:5'-phosphoribosylglycinamide formyltransferase (EC 2.1.2.2), encoded by 797516_._3_._peg_._1782 or 797516_._3_._peg_._1782.
- H2O + ATP + L-Glutamine + N-Formyl-GAR → ADP + Phosphate + L-Glutamate + H+ + 5'-Phosphoribosylformylglycinamidine in the cytosol. 5'-Phosphoribosylformylglycinamide:L-glutamine amido-ligase (ADP-forming) (EC 6.3.5.3), encoded by (797516_._3_._peg_._1777 or 797516_._3_._peg_._1778) and 797516_._3_._peg_._1779.
- ATP + 5'-Phosphoribosylformylglycinamidine ⇌ ADP + Phosphate + H+ + AIR in the cytosol. 2-(Formamido)-N1-(5-phosphoribosyl)acetamidine cyclo-ligase (ADP-forming) (EC 6.3.3.1), encoded by 797516_._3_._peg_._1781 or 797516_._3_._peg_._1781.
- H2O + IMP ⇌ FAICAR in the cytosol. IMP 1,2-hydrolase (decyclizing) (EC 2.1.2.3, 3.5.4.10), encoded by 797516_._3_._peg_._1783 and 797516_._3_._peg_._1783.
- H2O + NAD + IMP ⇌ NADH + H+ + XMP in the cytosol. IMP:NAD+ oxidoreductase (EC 1.1.1.205), encoded by 797516_._3_._peg_._232 or 797516_._3_._peg_._233.
- ATP + H+ + GMP ⇌ ADP + GDP in the cytosol. ATP:GMP phosphotransferase (EC 2.7.4.8), encoded by 797516_._3_._peg_._1491 or 797516_._3_._peg_._1491.
- Phosphate + Deoxyguanosine ⇌ Guanine + deoxyribose-1-phosphate in the cytosol. Deoxyguanosine:orthophosphate ribosyltransferase (EC 2.4.2.1, 2.4.2.4), encoded by 797516_._3_._peg_._501.
- H2O + H+ + Guanine ⇌ NH3 + XAN in the cytosol. Guanine aminohydrolase (EC 3.5.4.3), encoded by 797516_._3_._peg_._168.
- PRPP + XAN → PPi + H+ + XMP in the cytosol. XMP:pyrophosphate phosphoribosyltransferase (EC 2.4.2.22, 2.4.2.8), encoded by 797516_._3_._peg_._1581 or 797516_._3_._peg_._518.
- Phosphate + Xanthosine ⇌ XAN + Ribose 1-phosphate in the cytosol. Xanthosine:orthophosphate ribosyltransferase (EC 2.4.2.-, 2.4.2.1), encoded by 797516_._3_._peg_._501.
- Phosphate + Inosine ⇌ HYXN + Ribose 1-phosphate in the cytosol. inosine:phosphate alpha-D-ribosyltransferase (EC 2.4.2.1, 2.4.2.15), encoded by 797516_._3_._peg_._501.
- PRPP + HYXN → PPi + H+ + IMP in the cytosol. IMP:diphosphate phospho-D-ribosyltransferase (EC 2.4.2.8), encoded by 797516_._3_._peg_._1581.
- Phosphate + Deoxyinosine ⇌ HYXN + deoxyribose-1-phosphate in the cytosol. Deoxyinosine:orthophosphate ribosyltransferase (EC 2.4.2.1, 2.4.2.4), encoded by 797516_._3_._peg_._501.
- Phosphate + Deoxyadenosine ⇌ Adenine + deoxyribose-1-phosphate in the cytosol. Deoxyadenosine:orthophosphate ribosyltransferase (EC 2.4.2.1), encoded by 797516_._3_._peg_._501.
- H2O + H+ + Adenine → NH3 + HYXN in the cytosol. Adenine aminohydrolase (EC 3.5.4.2), encoded by 797516_._3_._peg_._170.
- PRPP + Adenine → PPi + AMP + H+ in the cytosol. AMP:diphosphate phospho-D-ribosyltransferase (EC 2.4.2.7, 2.4.2.8), encoded by 797516_._3_._peg_._350.
- Phosphate + Adenosine ⇌ Adenine + Ribose 1-phosphate in the cytosol. Adenosine:phosphate alpha-D-ribosyltransferase (EC 2.4.2.1), encoded by 797516_._3_._peg_._501.
- Phosphate + Urate-3-ribonucleoside ⇌ Urate + Ribose 1-phosphate in the cytosol. urate-3-ribonucleoside:phosphate D-ribosyltransferase (EC 2.4.2.16), encoded by 797516_._3_._peg_._499.
- H2O + L-Glutamine + PRPP → PPi + L-Glutamate + H+ + 5-Phosphoribosylamine in the cytosol. 5-phosphoribosylamine:diphosphate phospho-alpha-D-ribosyltransferase (glutamate-amidating) (EC 2.4.2.14), encoded by 797516_._3_._peg_._1780 or 797516_._3_._peg_._2088.
- ATP + Glycine + 5-Phosphoribosylamine → ADP + Phosphate + H+ + GAR in the cytosol. 5-Phospho-D-ribosylamine:glycine ligase (ADP-forming) (EC 6.3.4.13), encoded by 797516_._3_._peg_._1784.
- ATP + L-Aspartate + 5'-Phosphoribosyl-4-carboxy-5-aminoimidazole → ADP + Phosphate + H+ + SAICAR in the cytosol. 1-(5-Phosphoribosyl)-5-amino-4-carboxyimidazole:L-aspartate ligase (ADP-forming) (EC 6.3.2.6), encoded by 797516_._3_._peg_._1775 or 797516_._3_._peg_._1781.
- H2O + ADPribose → AMP + 2 H+ + ribose-5-phosphate in the cytosol. ADPribose ribophosphohydrolase (EC 3.6.1.-, 3.6.1.13, 3.6.1.21), encoded by 797516_._3_._peg_._262.
- H2O + Ureidoglycine ⇌ NH3 + Ureidoglycolate in the cytosol. Ureidoglycine aminohydrolase (EC 3.5.3.-, 3.5.3.26), encoded by 797516_._3_._peg_._2299.
- ATP + Deoxyadenosine ⇌ ADP + H+ + dAMP in the cytosol. ATP:deoxyadenosine 5'-phosphotransferase (EC 2.7.1.76), encoded by (797516_._3_._peg_._2950 or 797516_._3_._peg_._593) and (797516_._3_._peg_._2950 or 797516_._3_._peg_._593).
- ATP + H+ + dAMP ⇌ ADP + dADP in the cytosol. ATP:dAMP phosphotransferase (EC 2.7.4.11, 2.7.4.3), encoded by 797516_._3_._peg_._533.
- ADP + trdrd → H2O + dADP + trdox in the cytosol. 2'-Deoxyadenosine 5'-diphosphate:oxidized-thioredoxin 2'-oxidoreductase (EC 1.17.4.1), encoded by 797516_._3_._peg_._141 and 797516_._3_._peg_._996 and 797516_._3_._peg_._997.
- ATP + GTP ⇌ AMP + 2 H+ + Guanosine 5'-triphosphate,3'-diphosphate in the cytosol. ATP:GTP 3'-diphosphotransferase (EC 2.7.6.5), encoded by 797516_._3_._peg_._2460 or (797516_._3_._peg_._1295 or 797516_._3_._peg_._762).
- H2O + 2',3'-Cyclic AMP → H+ + 3'-AMP in the cytosol. 2',3'-Cyclic AMP 3'-nucleotidohydrolase (EC 3.1.4.16), encoded by 797516_._3_._peg_._2857.
- H2O + 2',3'-Cyclic GMP → H+ + Gp in the cytosol. 2',3'-Cyclic GMP 3'-nucleotidohydrolase (EC 3.1.4.16), encoded by 797516_._3_._peg_._2857.
- ATP + Adenosine ⇌ ADP + AMP + H+ in the cytosol. ATP:adenosine 5'-phosphotransferase (EC 2.7.1.20, 2.7.1.74), encoded by 797516_._3_._peg_._1555.
- GDP + trdrd → H2O + dGDP + trdox in the cytosol. 2'-Deoxyguanosine 5'-diphosphate:oxidized-thioredoxin 2'-oxidoreductase (EC 1.17.4.1), encoded by 797516_._3_._peg_._141 and 797516_._3_._peg_._996 and 797516_._3_._peg_._997.
- ATP + CO2 + NH3 ⇌ ADP + 2 H+ + Carbamoylphosphate in the cytosol. ATP:carbamate phosphotransferase (EC 2.7.2.2), encoded by 797516_._3_._peg_._2870.
- H2O + 5-Hydroxyisourate → H+ + 5-Hydroxy-2-oxo-4-ureido-2,5-dihydro-1H-imidazole-5-carboxylate in the cytosol. 5-Hydroxyisourate amidohydrolase (EC 3.5.2.17), encoded by 797516_._3_._peg_._2162.
- 5-Hydroxy-2-oxo-4-ureido-2,5-dihydro-1H-imidazole-5-carboxylate → CO2 + (R)-Allantoin in the cytosol. rxn04457, no gene assigned.
- H2O + H+ + Deoxyadenosine → NH3 + Deoxyinosine in the cytosol. Deoxyadenosine aminohydrolase (EC 3.5.4.4), encoded by 797516_._3_._peg_._168.
- H2O + H+ + Adenosine → NH3 + Inosine in the cytosol. Adenosine aminohydrolase (EC 3.5.4.4), encoded by 797516_._3_._peg_._168.
- H2O + 2 H+ + 5-Ureido-4-imidazole carboxylate ⇌ CO2 + NH3 + 5-Amino-4-imidazole carboxylate in the cytosol. rxn03323 (EC 3.5.3.-), encoded by 797516_._3_._peg_._2299.

Genes: 797516_._3_._peg_._1581, 797516_._3_._peg_._1262, 797516_._3_._peg_._2248, 797516_._3_._peg_._2250, 797516_._3_._peg_._501, 797516_._3_._peg_._747, 797516_._3_._peg_._2460, 797516_._3_._peg_._745, 797516_._3_._peg_._533, 797516_._3_._peg_._170, 797516_._3_._peg_._2950, 797516_._3_._peg_._593, 797516_._3_._peg_._2836, 797516_._3_._peg_._350, 797516_._3_._peg_._1780, 797516_._3_._peg_._2088, 797516_._3_._peg_._746, 797516_._3_._peg_._1491, 797516_._3_._peg_._1775, 797516_._3_._peg_._1781, 797516_._3_._peg_._518, 797516_._3_._peg_._1783, 797516_._3_._peg_._262, 797516_._3_._peg_._2299, 797516_._3_._peg_._1784, 797516_._3_._peg_._499, 797516_._3_._peg_._141, 797516_._3_._peg_._996, 797516_._3_._peg_._997, 797516_._3_._peg_._1295, 797516_._3_._peg_._762, 797516_._3_._peg_._2857, 797516_._3_._peg_._232, 797516_._3_._peg_._233, 797516_._3_._peg_._1777, 797516_._3_._peg_._1778, 797516_._3_._peg_._1779, 797516_._3_._peg_._1555, 797516_._3_._peg_._2870, 797516_._3_._peg_._2162, 797516_._3_._peg_._168, 797516_._3_._peg_._1782